A KEGG organism pathway
Organism: Kitasatospora sp. NA04385 (Prokaryotes > Bacteria > Actinomycetota > Kitasatospora)
The steps and any description are KEGG's general ones. This genome's genes are matched to them by orthology.
Only part of this genome's gene assignments is listed here.

[Reactions]
- LL-2,6-Diaminoheptanedioate <=> meso-2,6-Diaminoheptanedioate (R02735, EC 5.1.1.7). Catalysed by diaminopimelate epimerase: HUT16_24905.
- meso-2,6-Diaminoheptanedioate => L-Lysine. meso-2,6-Diaminoheptanedioate <=> L-Lysine + CO2 (R00451, EC 4.1.1.20). Catalysed by diaminopimelate decarboxylase: HUT16_20525.
- 2,3,4,5-Tetrahydrodipicolinate => N-Succinyl-2-L-amino-6-oxoheptanedioate. Succinyl-CoA + 2,3,4,5-Tetrahydrodipicolinate + H2O <=> CoA + N-Succinyl-2-L-amino-6-oxoheptanedioate (R04365, EC 2.3.1.117). Catalysed by 2,3,4,5-tetrahydropyridine-2,6-dicarboxylate N-succinyltransferase: dapD (HUT16_11405).
- N-Succinyl-LL-2,6-diaminoheptanedioate => LL-2,6-Diaminoheptanedioate. N-Succinyl-LL-2,6-diaminoheptanedioate + H2O <=> Succinate + LL-2,6-Diaminoheptanedioate (R02734, EC 3.5.1.18). Catalysed by succinyl-diaminopimelate desuccinylase: HUT16_22250.
- UDP-N-acetylmuramoyl-L-alanyl-gamma-D-glutamyl-meso-2,6-diaminopimelate => UDP-N-acetylmuramoyl-L-alanyl-D-glutamyl-6-carboxy-L-lysyl-D-alanyl-D-alanine. ATP + UDP-N-acetylmuramoyl-L-alanyl-gamma-D-glutamyl-meso-2,6-diaminopimelate + D-Alanyl-D-alanine <=> ADP + Orthophosphate + UDP-N-acetylmuramoyl-L-alanyl-D-glutamyl-6-carboxy-L-lysyl-D-alanyl-D-alanine (R04617, EC 6.3.2.10). Catalysed by UDP-N-acetylmuramoyl-tripeptide--D-alanyl-D-alanine ligase: murF (HUT16_09110).

This pathway is Lysine biosynthesis - Kitasatospora sp. NA04385.
KEGG pathway kis00300
Class: Metabolism > Amino acid metabolism

[Modules complete in this genome]
- Lysine biosynthesis, succinyl-DAP pathway, aspartate => lysine (M00016)
